Cysteine and methionine metabolism in Homo sapiens
Subsystem of blankName (saracardoso/Metabolic_Models), a genome-scale metabolic model of Homo sapiens. It holds 40 reactions and 39 genes.

reaction | equation | compartment | EC | gene rule | PMID
MAR03877 | H2O + SAH -> adenosine + homocysteine | cytosol | 3.3.1.1 | AHCY or AHCYL2 or AHCYL1 | 8093102
MAR03879 | homocysteine + serine -> H2O + L-cystathionine | cytosol | 4.2.1.22 | CBS | 681363
MAR03881 | H2O + L-cystathionine -> 2-oxobutyrate + cysteine + H+ + NH3 | cytosol | 4.4.1.1 | CTH | 10212249, 629532 Closed in the default model.
MAR03912 | AKG + cysteine <-> glutamate + mercaptopyruvate | cytosol | 2.6.1.1, 2.6.1.3 | GOT1 or GOT2 | 7426616, 7719646
MAR05391 | 4-methylthio-2-oxobutanoic acid + glutamate -> AKG + methionine | cytosol | 2.6.1.5 | TAT | -
MAR08066 | 3-sulfopyruvate + glutamate <-> AKG + L-cysteate | cytosol | 2.6.1.1, 2.6.1.3 | GOT1 or GOT2 | -
MAR03875 | ATP + H2O + methionine -> Pi + PPi + SAM | cytosol | 2.5.1.6 | MAT2B or MAT1A or MAT2A | 7213623 Closed in the default model.
MAR05390 | H2O + methionine + O2 -> 4-methylthio-2-oxobutanoic acid + H+ + H2O2 + NH3 | cytosol | 1.4.3.2 | IL4I1 | - Closed in the default model.
MAR09953: Methionine Transaminase | methionine + pyruvate -> alanine + 4-Methyl-Thio-Oxo-Butyrate | cytosol | 3.1.1.3 | - | 1770796, 3689352, 7848263, 619045 Closed in the default model.
MAR09954: Methionine Decarboxylase | H+ + 4-Methyl-Thio-Oxo-Butyrate -> CO2 + 3-Methyl-Thio-Propionate | cytosol | 3.1.1.3 | - | 100496, 619045 Closed in the default model.
MAR03928 | H+ + mercaptopyruvate + sulfite -> H2S2O3 + pyruvate | cytosol | 2.8.1.2 | MPST or TST | 1953758, 851908 Closed in the default model.
MAR02027: L-Cysteine L-Homocysteine-Lyase (Deaminating) | cysteine + H2O <-> H+ + H2S + NH4+ + pyruvate | cytosol | 4.4.1.1 | CTH | 10212249, 629532
MAR04323 | H+ + H2S + serine -> cysteine + H2O | cytosol | 4.2.1.22 | CBS | 681363 Closed in the default model.
MAR03996 | cystine + H+ + NADH <-> 2 cysteine + NAD+ | cytosol | 1.8.1.6 | - | -
MAR04302 | cysteine + H2O -> 2 H+ + H2S + NH3 + pyruvate | cytosol | 4.4.1.1, 4.4.1.8 | CTH | 10212249, 629532 Closed in the default model.
MAR08685 | 3-mercaptolactate + cysteine + NAD+ -> 3-mercaptolactate-cysteine-disulfide + H+ + NADH | cytosol | - | - | - Closed in the default model.
MAR08993: Formation of Sulfocysteine | cysteine + H+ + sulfite -> S-Sulfo-L-Cysteine | cytosol | - | - | 2621485 Closed in the default model.
MAR06515 | mercaptopyruvate + sulfite -> pyruvate + thiosulfate | cytosol | 2.8.1.2 | MPST or TST | -
MAR06518 | hydrogen-cyanide + mercaptopyruvate -> H+ + pyruvate + thiocyanate | cytosol | 2.8.1.2 | MPST or TST | -
MAR03917 | 5-methyl-THF + homocysteine -> H+ + methionine + THF | cytosol | 2.1.1.13 | MTR | 7961628, 9013615
MAR03920 | H2O + homocysteine-thiolactone <-> H+ + homocysteine | cytosol | 3.1.1.2 | PON1 or PON3 or PON2 | 12234471, 11226414
MAR11299: Formation of Homocystine | 2 GSH + L-Homocystine <-> GSSG + 2 homocysteine | cytosol | - | - | 6808450, 24302617
MAR03919 | H2O + N-acetylmethionine -> acetate + methionine | cytosol | 3.5.1.14 | ABHD14A-ACY1 or ACY1 | 9518469 Closed in the default model.
MAR03995 | cystine + H+ + NADPH -> 2 cysteine + NADP+ | cytosol | 1.8.1.9 | ATG9B or TXNRD2 or TXNRD3 or TXNRD1 | 18042542 Closed in the default model.
MAR05381 | PAPS + thioredoxin -> 2 H+ + oxidized thioredoxin + PAP + sulfite | cytosol | - | SULT1A3 | -
MAR05385 | methylthioribose-1p -> S-methyl-5-thio-D-ribulose-1-phosphate | cytosol | 5.3.1.23 | MRI1 | -
MAR05386 | S-methyl-5-thio-D-ribulose-1-phosphate -> 2,3-diketo-5-methylthiopentyl-1-phosphate + H2O | cytosol | 4.2.1.109 | APIP | -
MAR05387: Acireductone Synthase | 2,3-diketo-5-methylthiopentyl-1-phosphate + H2O -> 1,2-dihydroxy-5-(methylthio)pent-1-en-3-one + Pi | cytosol | 3.1.3.77 | ENOPH1 | 21749716
MAR05389: Acireductone Dixoygenase 1 | 1,2-dihydroxy-5-(methylthio)pent-1-en-3-one + O2 -> 4-methylthio-2-oxobutanoic acid + formate + 2 H+ | cytosol | 1.13.11.54 | ADI1 | 21749716
MAR05418 | CoA + H+ + N-acetylmethionine -> acetyl-CoA + methionine | mitochondria | 2.3.1.1 | NAGS | 12594532, 12459178 Closed in the default model.
MAR05419 | CoA + H+ + N-acetyl-L-cysteine <-> acetyl-CoA + cysteine | mitochondria | 2.3.1.1 | NAGS | 8898873, 7126172
MAR06519 | 3-mercaptolactate + NAD+ -> H+ + mercaptopyruvate + NADH | cytosol | 1.1.1.27 | LDHB or UEVLD or LDHC or LDHAL6A or LDHAL6B | - Closed in the default model.
MAR06520 | hydrogen-cyanide + thiosulfate -> H+ + sulfite + thiocyanate | mitochondria | 2.8.1.1 | MPST or TST | 1953758, 9070219 Closed in the default model.
MAR04189 | H2O + O2 + sulfite -> H2O2 + sulfate | mitochondria | 1.8.3.1 | SUOX | 12763039, 16475804, 17459792 Closed in the default model.
MAR08062 | dehydroalanine + NADPH + PAPS -> L-cysteate + NADP+ + PAP | cytosol | - | SULT1A3 | -
MAR08068 | (S)-3-sulfolactate + NAD+ <-> 3-sulfopyruvate + H+ + NADH | cytosol | 1.1.1.37 | MDH1 or MDH1B | -
MAR08069 | (S)-3-sulfolactate + NAD+ <-> 3-sulfopyruvate + H+ + NADH | mitochondria | 1.1.1.37 | MDH2 | -
MAR08067 | 3-sulfopyruvate + glutamate <-> AKG + L-cysteate | mitochondria | 2.6.1.1, 2.6.1.3 | GOT2 | -
MAR08682 | cystine + 2 GSH -> 2 cysteine + GSSG | cytosol | - | - | - Closed in the default model.
MAR08974: Hypotaurine Oxidase, Extracellular | O2 + 2 hypotaurine -> 2 taurine | extracellular | - | - | - Closed in the default model.

Genes: MAT2B, MAT1A, MAT2A, AHCY, AHCYL2, AHCYL1, CBS, CTH, GOT1, GOT2, MTR, ABHD14A-ACY1, ACY1, PON1, PON3, PON2, MPST, TST, ATG9B, TXNRD2, TXNRD3, TXNRD1, SUOX, SULT1A3, MRI1, APIP, ENOPH1, ADI1, IL4I1, TAT, NAGS, LDHB, UEVLD, LDHC, LDHAL6A, LDHAL6B, MDH1, MDH1B, MDH2